. (ModelSEED/MicrobiomeNotebooks): Terpenoid backbone biosynthesis
Organism: Parabacteroides distasonis ATCC 8503
12 reactions and 11 genes.
The model file names no subsystems; reactions are grouped by the subsystem or pathway that their identifiers have in BiGG, VMH, KEGG or MetaCyc, so a group may be only a fragment of its pathway.

1. dimethyallyl diphosphate:NADP+ oxidoreductase (rxn04996_c0), EC 1.17.1.2
   NADPH + H+ + 1-Hydroxy-2-methyl-2-butenyl 4-diphosphate -> H2O + NADP + DMAPP  (cytosol)
   Genes: MGNFBC_19310

2. Isopentenyl-diphosphate delta3-delta2-isomerase (rxn00830_c0), EC 5.3.3.2
   Isopentenyldiphosphate <-> DMAPP  (cytosol)
   Genes: MGNFBC_11360

3. Dimethylallyl-diphosphate:isopentenyl-diphosphate (rxn01213_c0), EC 2.5.1.1
   Isopentenyldiphosphate + DMAPP -> Geranyldiphosphate + PPi + H+  (cytosol)

4. Geranyl-diphosphate:isopentenyl-diphosphate geranyltrans-transferase (rxn01466_c0), EC 2.5.1.10
   Isopentenyldiphosphate + Geranyldiphosphate -> PPi + H+ + Farnesyldiphosphate  (cytosol)

5. trans,trans-Farnesyl-diphosphate:isopentenyl-diphosphate farnesyltranstransferase (rxn01486_c0), EC 2.5.1.29
   Isopentenyldiphosphate + Farnesyldiphosphate -> PPi + H+ + Geranylgeranyl diphosphate  (cytosol)
   Genes: MGNFBC_19290

6. 1-Deoxy-D-xylulose-5-phosphate isomeroreductase (rxn03958_c0), EC 1.1.1.267
   NADP + 2-C-methyl-D-erythritol4-phosphate <-> NADPH + H+ + 1-deoxy-D-xylulose5-phosphate  (cytosol)
   Genes: MGNFBC_02500

7. 1-hydroxy-2-methyl-2-(E)-butenyl 4-diphosphate reductase (dmpp) (rxn08352_c0), EC 1.17.1.2
   NADH + H+ + 1-Hydroxy-2-methyl-2-butenyl 4-diphosphate -> H2O + NAD + DMAPP  (cytosol)
   Genes: MGNFBC_19310 or MGNFBC_19310

8. isopentenyl-diphosphate:NAD+ oxidoreductase (rxn08756_c0), EC 1.17.1.2
   NADH + H+ + 1-Hydroxy-2-methyl-2-butenyl 4-diphosphate -> H2O + NAD + Isopentenyldiphosphate  (cytosol)
   Genes: MGNFBC_19310

9. CTP: 2-C-Methyl-D-erythritol 4-phosphate cytidylyltransferase (rxn03907_c0), EC 2.7.7.60
   CTP + 2-C-methyl-D-erythritol4-phosphate -> PPi + 4--cytidine5-diphospho-2-C-methyl-D-erythritol  (cytosol)
   Genes: MGNFBC_07045 or MGNFBC_09625 or MGNFBC_13945 or MGNFBC_18715 or MGNFBC_19795

10. ATP:4-(Cytidine 5'-diphospho)-2-C-methyl-D-erythritol 2-phosphotransferase (rxn03908_c0), EC 2.7.1.148
   ATP + 4--cytidine5-diphospho-2-C-methyl-D-erythritol -> ADP + H+ + 2-phospho-4--cytidine5-diphospho-2-C-methyl-D-erythritol  (cytosol)
   Genes: MGNFBC_03680

11. 2-Phospho-4-(cytidine 5'-diphospho)-2-C-methyl-D-erythritol CMP-lyase (cyclizing) (rxn03910_c0), EC 4.6.1.12
   2-phospho-4--cytidine5-diphospho-2-C-methyl-D-erythritol <-> CMP + 2-C-methyl-D-erythritol2-4-cyclodiphosphate  (cytosol)
   Genes: MGNFBC_13300

12. isopentenyl-diphosphate:NAD(P)+ oxidoreductase (rxn04113_c0), EC 1.17.1.2
   NADPH + H+ + 1-Hydroxy-2-methyl-2-butenyl 4-diphosphate -> H2O + NADP + Isopentenyldiphosphate  (cytosol)
   Genes: MGNFBC_19310 or MGNFBC_19310